One subsystem of KBase model GCF_000007145.1, a genome-scale metabolic model of Xanthomonas campestris pv. campestris str. ATCC 33913: 9 reactions and 6 genes.
The model file names no subsystems; reactions are grouped by the subsystem or pathway that their identifiers have in BiGG, VMH, KEGG or MetaCyc, so a group may be only a fragment of its pathway.

- D-Ribulose5-phosphate => Formate + H+ + 3-4-dihydroxy-2-butanone4-phosphate in the cytosol. D-ribulose 5-phosphate formate-lyase (L-3,4-dihydroxybutan-2-one 4-phosphate-forming) (EC 4.1.99.12), encoded by XCC0696 and XCC3740.
- 4--1-D-Ribitylamino-5-aminouracil + 3-4-dihydroxy-2-butanone4-phosphate <=> 2 H2O + Phosphate + H+ + 6-7-Dimethyl-8--1-D-ribityllumazine in the cytosol. 5-amino-6-(D-ribitylamino)uracil butanedionetransferase (EC 2.5.1.78), encoded by XCC0697.
- H+ + 2 6-7-Dimethyl-8--1-D-ribityllumazine => Riboflavin + 4--1-D-Ribitylamino-5-aminouracil in the cytosol. 6,7-Dimethyl-8-(1-D-ribityl)lumazine:6,7-dimethyl-8-(1-D-ribityl)lumazine 2,3-butanediyltransferase (EC 2.5.1.9), encoded by XCC0695.
- ATP + Riboflavin <=> ADP + FMN + H+ in the cytosol. ATP:riboflavin 5'-phosphotransferase (EC 2.7.1.26), encoded by XCC1154.
- ATP + FMN => PPi + FAD in the cytosol. ATP:FMN adenylyltransferase (EC 2.7.7.2), encoded by XCC1154.
- 3 H2O + GTP => PPi + Formate + 3 H+ + 2,5-Diamino-6-(5'-phosphoribosylamino)-4-pyrimidineone in the cytosol. GTP 7,8-8,9-dihydrolase (diphosphate-forming) (EC 3.5.4.25), encoded by XCC0696 and XCC3740.
- H2O + H+ + 2,5-Diamino-6-(5'-phosphoribosylamino)-4-pyrimidineone => NH3 + 5-Amino-6--5-phosphoribosylaminouracil in the cytosol. 2,5-Diamino-6-hydroxy-4-(5-phosphoribosylamino)-pyrimidine 2-aminohydrolase (EC 3.5.4.26), encoded by XCC0693.
- NADP + 5-Amino-6--5-phosphoribitylaminouracil <=> NADPH + H+ + 5-Amino-6--5-phosphoribosylaminouracil in the cytosol. 5-amino-6-(5-phosphoribitylamino)uracil:NADP+ 1'-oxidoreductase (EC 1.1.1.193), encoded by XCC0693.
- H2O + 5-Amino-6--5-phosphoribitylaminouracil => Phosphate + 4--1-D-Ribitylamino-5-aminouracil in the cytosol. pyrimidine phosphatase (EC 3.1.3.-, 3.1.3.104), no gene assigned.

Subsystem: Riboflavin metabolism